Cardiolipin Biosynthesis CL(20:2(11Z,14Z)/14:0/22:6(4Z,7Z,10Z,13Z,16Z,19Z)/22:5(4Z,7Z,10Z,13Z,16Z)) (SMP0661140)

Organism: Rattus norvegicus
Category: Metabolite Pathway / Metabolic

Summary
Cardiolipin (CL) is an important component of the inner mitochondrial membrane where it constitutes about 20% of the total lipid composition. It is essential for the optimal function of numerous enzymes that are involved in mitochondrial energy metabolism (Wikipedia). Cardiolipin biosynthesis occurs mainly in the mitochondria, but there also exists an alternative synthesis route for CDP-diacylglycerol that takes place in the endoplasmic reticulum. This second route may supplement this pathway. All membrane-localized enzymes are coloured dark green in the image. First, dihydroxyacetone phosphate (or glycerone phosphate) from glycolysis is used by the cytosolic enzyme glycerol-3-phosphate dehydrogenase [NAD(+)] to synthesize sn-glycerol 3-phosphate. Second, the mitochondrial outer membrane enzyme glycerol-3-phosphate acyltransferase esterifies an acyl-group to the sn-1 position of sn-glycerol 3-phosphate to form 1-acyl-sn-glycerol 3-phosphate (lysophosphatidic acid or LPA). Third, the enzyme 1-acyl-sn-glycerol-3-phosphate acyltransferase converts LPA into phosphatidic acid (PA or 1,2-diacyl-sn-glycerol 3-phosphate) by esterifying an acyl-group to the sn-2 position of the glycerol backbone. PA is then transferred to the inner mitochondrial membrane to continue cardiolipin synthesis. Fourth, magnesium-dependent phosphatidate cytidylyltransferase catalyzes the conversion of PA into CDP-diacylglycerol. Fifth, CDP-diacylglycerol--glycerol-3-phosphate 3-phosphatidyltransferase synthesizes phosphatidylglycerophosphate (PGP). Sixth, phosphatidylglycerophosphatase and protein-tyrosine phosphatase dephosphorylates PGP to form phosphatidylglycerol (PG). Last, cardiolipin synthase catalyzes the synthesis of cardiolipin by transferring a phosphatidyl group from a second CDP-diacylglycerol to PG. It requires a divalent metal cation cofactor.

References
PMID 15057822, PMID 22673903, PMID 15489334, PMID 15632090